3-methylbutanol biosynthesis (engineered) in Megasphaera sp. MJR8396C
Subsystem of 2775506928_genes (wtscott31/megasphaera-mjr8396c-gem), a genome-scale metabolic model of Megasphaera sp. MJR8396C. It holds 28 reactions and 10 genes.

1. Ethanol:NAD+ oxidoreductase (rxn00543_c0), EC 1.1.1.1
   NAD + Ethanol <-> H+ + NADH + Acetaldehyde  (cytosol)
   Genes: 2776383206

2. (2R,3S)-3-methylmalate:NAD+ oxidoreductase (rxn00735_c0), EC 1.1.1.85
   NAD + D-erythro-3-Methylmalate -> CO2 + NADH + 2-Oxobutyrate  (cytosol)
   Genes: 2776381975 or 2776383425

3. Glycerol:NAD+ oxidoreductase (rxn00763_c0), EC 1.1.1.21
   NAD + Glycerol <-> H+ + NADH + D-Glyceraldehyde  (cytosol)
   Genes: 2776381394 or 2776381395 or 2776382137 or 2776383206 or 2776383433

4. acetyl-CoA:3-methyl-2-oxobutanoate C-acetyltransferase (thioester-hydrolysing, carboxymethyl-forming) (rxn00902_c0), EC 2.3.3.13
   H2O + Acetyl-CoA + 3-Methyl-2-oxobutanoate -> H+ + CoA + 2-Isopropylmalate  (cytosol)
   Genes: 2776383422

5. 2-Isopropylmalate hydro-lyase (rxn02789_c0), EC 4.2.1.33
   2-Isopropylmalate <-> H2O + 2-Isopropylmaleate  (cytosol)
   Genes: 2776383423 and 2776383424

6. 3-Isopropylmalate hydro-lyase (rxn02811_c0), EC 4.2.1.33
   3-Isopropylmalate <-> H2O + 2-Isopropylmaleate  (cytosol)
   Genes: 2776383423 and 2776383424

7. 3-isopropylmalate dehydratase (rxn12193_c0), EC 4.2.1.33
   2-Isopropylmalate <-> 3-Isopropylmalate  (cytosol)
   Genes: 2776383423 and 2776383424

8. 3-Isopropylmalate:NAD+ oxidoreductase (rxn03062_c0), EC 1.1.1.85
   NAD + 3-Isopropylmalate <-> H+ + NADH + 2-isopropyl-3-oxosuccinate  (cytosol)
   Genes: 2776381975 or 2776383425

9. 2-Oxo-4-methyl-3-carboxypentanoate decarboxylation (rxn01208_c0), EC 1.1.1.85
   H+ + 2-isopropyl-3-oxosuccinate -> CO2 + 4MOP  (cytosol)

10. 4-Methyl-2-oxopentanoate decarboxylase (rxn13209_c0), EC 4.1.1.72
   H+ + 4MOP -> CO2 + 3-Methylbutanal  (cytosol)

11. 3-Methylbutanol:NAD(P) oxidoreductase (rxn03955_c0), EC 1.1.1.1
   NAD + Isoamyl alcohol <-> H+ + NADH + 3-Methylbutanal  (cytosol)
   Genes: 2776383206

12. 3-isopropylmalate dehydrogenase (rxn11245_c0), EC 1.1.1.85
   NAD + 3-Isopropylmalate -> CO2 + NADH + 4MOP  (cytosol)
   Genes: 2776381975 or 2776383425

13. Retinol:NAD+ oxidoreductase (rxn01530_c0), EC 1.1.1.1
   NAD + Retinol <-> H+ + NADH + Retinal  (cytosol)
   Genes: 2776383206

14. (R)-Mevalonate:NAD+ oxidoreductase (rxn01608_c0), EC 1.1.1.1
   NADH + Mevaldate -> NAD + Mevalonic acid  (cytosol)
   Genes: 2776383206

15. Propane-1,3-diol:NAD+ 1-oxidoreductase (rxn01710_c0), EC 1.1.1.1
   H+ + NADH + Propanal <-> NAD + Optal  (cytosol)
   Genes: 2776383206

16. Phenylethylalcohol:NAD+ oxidoreductase (rxn01902_c0), EC 1.1.1.1
   NAD + 2-phenylethanol <-> H+ + NADH + alpha-Tolualdehyde  (cytosol)
   Genes: 2776383206

17. (3S)-3-Methyl-2-oxopentanoate carboxy-lyase (rxn02748_c0), EC 4.1.1.72
   H+ + 3MOP -> CO2 + 2-Methylbutanal  (cytosol)

18. 4-Hydroxyphenylethanol:NAD+ oxidoreductase (rxn02996_c0), EC 1.1.1.1
   NAD + Tyrosol <-> H+ + NADH + 4-Hydroxyphenylacetaldehyde  (cytosol)
   Genes: 2776383206

19. rxn03282 (rxn03282_c0), EC 1.1.1.1
   NAD + 5beta-Cholestane-3alpha,7alpha,26-triol <-> H+ + NADH + 3alpha,7alpha-Dihydroxy-5beta-cholestan-26-al  (cytosol)
   Genes: 2776383206

20. 3,4-Dihydroxyphenylethyleneglycol:NAD+ oxidoreductase (rxn03333_c0), EC 1.1.1.1
   NAD + 3,4-Dihydroxyphenylethyleneglycol <-> H+ + NADH + 3,4-Dihydroxymandelaldehyde  (cytosol)
   Genes: 2776383206

21. 1-hydroxymethylnaphthalene:NAD+ oxidoreductase (rxn04726_c0), EC 1.1.1.1
   NAD + 1-Naphthalenemethanol <-> H+ + NADH + 1-Naphthaldehyde  (cytosol)
   Genes: 2776383206

22. (2-naphthyl)methanol:NAD+ oxidoreductase (rxn04736_c0), EC 1.1.1.1
   NAD + (2-Naphthyl)methanol <-> H+ + NADH + 2-Naphthaldehyde  (cytosol)
   Genes: 2776383206

23. Trichloroethanol:NAD+ oxidoreductase (rxn04908_c0), EC 1.1.1.1
   H+ + NADH + Chloral hydrate -> H2O + NAD + Trichloroethanol  (cytosol)
   Genes: 2776383206

24. alcophosphamide:NAD+ oxidoreductase (rxn11809_c0), EC 1.1.1.1
   H+ + NADH + Aldophosphamide <-> NAD + Alcophosphamide  (cytosol)
   Genes: 2776383206

25. 2-phenyl-1,3-propanediol monocarbamate:NAD+ oxidoreductase (rxn11834_c0), EC 1.1.1.1
   NAD + 2-Phenyl-1,3-propanediol monocarbamate <-> H+ + NADH + 3-Carbamoyl-2-phenylpropionaldehyde  (cytosol)
   Genes: 2776383206

26. 4-hydroxy-5-phenyltetrahydro-1,3-oxazin-2-one:NAD+ oxidoreductase (rxn11838_c0), EC 1.1.1.1
   NAD + 4-Hydroxy-5-phenyltetrahydro-1,3-oxazin-2-one <-> H+ + NADH + 5-Phenyl-1,3-oxazinane-2,4-dione  (cytosol)
   Genes: 2776383206

27. trans-3-Chloro-2-propene-1-ol:NAD+ oxidoreductase (rxn14054_c0), EC 1.1.1.1
   NAD + trans-3-Chloro-2-propene-1-ol <-> H+ + NADH + 3-Chloroallyl aldehyde  (cytosol)
   Genes: 2776383206

28. cis-3-Chloro-2-propene-1-ol:NAD+ oxidoreductase (rxn14089_c0), EC 1.1.1.1
   NAD + cis-3-Chloro-2-propene-1-ol <-> H+ + NADH + cis-3-Chloroallyl aldehyde  (cytosol)
   Genes: 2776383206

Genes: 2776383206, 2776381975, 2776383425, 2776381394, 2776381395, 2776382137, 2776383433, 2776383422, 2776383423, 2776383424